One subsystem of Nostoc-punctiforme (paromita98/RECONSTRUCTION-OF-GENOME-SCALE-METABOLIC-MODEL), a genome-scale metabolic model of Nostoc punctiforme: 19 reactions and 11 genes.

1. (S)-malate:NAD+ oxidoreductase, EC 1.1.1.37
   NAD + L-Malate <-> H+ + NADH + Oxaloacetate  (cytosol)
   Genes: NC_010628_1_4950646_4949783

2. 2-phospho-D-glycerate hydro-lyase (phosphoenolpyruvate-forming), EC 4.2.1.11
   2-Phospho-D-glycerate <-> H2O + Phosphoenolpyruvate  (cytosol)
   Genes: NC_010628_1_4408911_4407643

3. D-Fructose-1,6-bisphosphate 1-phosphohydrolase, EC 3.1.3.11
   H2O + D-fructose-1,6-bisphosphate -> Phosphate + D-fructose-6-phosphate  (cytosol)
   Genes: NC_010628_1_4932940_4933974 or NC_010628_1_5055566_5056576

4. D-glucose-6-phosphate aldose-ketose-isomerase, EC 5.3.1.9
   D-glucose-6-phosphate <-> D-fructose-6-phosphate  (cytosol)
   Genes: NC_010628_1_4940007_4941527

5. beta-D-Glucose 6-phosphate ketol-isomerase, EC 5.3.1.9
   beta-D-Glucose 6-phosphate <-> D-fructose-6-phosphate  (cytosol)
   Genes: NC_010628_1_4940007_4941527

6. D-fructose-1,6-bisphosphate D-glyceraldehyde-3-phosphate-lyase (glycerone-phosphate-forming), EC 4.1.2.13, 4.1.2.7
   D-fructose-1,6-bisphosphate <-> Glycerone-phosphate + Glyceraldehyde3-phosphate  (cytosol)
   Genes: NC_010628_1_244883_243828

7. D-glyceraldehyde-3-phosphate aldose-ketose-isomerase, EC 5.3.1.1
   Glyceraldehyde3-phosphate <-> Glycerone-phosphate  (cytosol)
   Genes: NC_010628_1_5411038_5410319

8. Sedoheptulose 1,7-bisphosphate D-glyceraldehyde-3-phosphate-lyase, EC 4.1.2.13, 4.1.2.7
   Sedoheptulose 1,7-bisphosphate <-> Glycerone-phosphate + D-Erythrose4-phosphate  (cytosol)
   Genes: NC_010628_1_244883_243828

9. D-Fructose 1-phosphate D-glyceraldehyde-3-phosphate-lyase, EC 4.1.2.13, 4.1.2.7
   D-fructose-1-phosphate <-> Glycerone-phosphate + D-Glyceraldehyde  (cytosol)
   Genes: NC_010628_1_244883_243828

10. beta-D-fructose-1,6-bisphosphate D-glyceraldehyde-3-phosphate-lyase (glycerone-phosphate-forming), EC 4.1.2.13, 4.1.2.7
   1,6-di-O-phosphonato-beta-D-fructofuranose <-> Glycerone-phosphate + Glyceraldehyde3-phosphate  (cytosol)
   Genes: NC_010628_1_244883_243828

11. D-Glyceraldehyde-3-phosphate:NAD+ oxidoreductase(phosphorylating), EC 1.2.1.12
   Phosphate + NAD + Glyceraldehyde3-phosphate <-> H+ + NADH + 1,3-Bisphospho-D-glycerate  (cytosol)
   Genes: NC_010628_1_49424_48399 or NC_010628_1_544613_543624

12. ATP:3-phospho-D-glycerate 1-phosphotransferase, EC 2.7.2.3
   3-Phosphoglycerate + ATP <-> ADP + 1,3-Bisphospho-D-glycerate  (cytosol)
   Genes: NC_010628_1_7333375_7334535

13. 2,3-bisphospho-D-glycerate 2-phosphohydrolase, EC 5.4.2.11, 3.1.3.13
   H2O + DPG -> Phosphate + 2 H+ + 3-Phosphoglycerate  (cytosol)

14. 2-Phospho-D-glycerate 2,3-phosphomutase, EC 5.4.2.12
   2-Phospho-D-glycerate <-> 3-Phosphoglycerate  (cytosol)
   Genes: NC_010628_1_5442279_5440747

15. alpha-D-Glucose 6-phosphate ketol-isomerase, EC 5.3.1.9
   D-glucose-6-phosphate <-> beta-D-Glucose 6-phosphate  (cytosol)
   Genes: NC_010628_1_4940007_4941527

16. 3-Phospho-D-erythronate hydro-lyase, EC 4.2.1.11
   3-Phospho-D-erythronate <-> H2O + Phosphoenol-4-deoxy-3-tetrulosonate  (cytosol)
   Genes: NC_010628_1_4408911_4407643

17. alpha-D-Glucose 6-phosphate ketol-isomerase, EC 5.3.1.9
   6-O-phosphonato-alpha-D-glucopyranose <-> 6-O-phosphonato-beta-D-fructofuranose  (cytosol)
   Genes: NC_010628_1_4940007_4941527

18. beta-D-Fructose 1,6-bisphosphate 1-phosphohydrolase, EC 3.1.3.11
   H2O + 1,6-di-O-phosphonato-beta-D-fructofuranose -> Phosphate + 6-O-phosphonato-beta-D-fructofuranose  (cytosol)
   Genes: NC_010628_1_4932940_4933974 or NC_010628_1_5055566_5056576

19. Fructose-bisphosphatase, EC 3.1.3.11
   H2O + 1,6-di-O-phosphonato-beta-D-fructofuranose -> Phosphate + D-fructose-6-phosphate  (cytosol)
   Genes: NC_010628_1_4932940_4933974 or NC_010628_1_5055566_5056576

Subsystem: gluconeogenesis III